One subsystem of VcorneaeATCC50505 (maureencarey/paradigm), a genome-scale metabolic model of an organism or community that the file does not name: 3 reactions and 2 genes.
The model file names no subsystems; reactions are grouped by the subsystem or pathway that their identifiers have in BiGG, VMH, KEGG or MetaCyc, so a group may be only a fragment of its pathway.

1. Sodium transport out via ABC system, EC 3.6.3.7, 3.6.3.15
   ATP [cytosol] + H2O [cytosol] + Sodium [cytosol] => ADP [cytosol] + H+ [cytosol] + Sodium [extracellular space] + Phosphate [cytosol]
   Genes: VICG_01491-t26_1-p1

2. Acetyl-CoA synthetase, EC 6.2.1.1
   Acetate + ATP + CoA => Acetyl-CoA + AMP + Diphosphate  (cytosol)
   Genes: VICG_01109-t26_1-p1

3. Acetyl-CoA hydrolase, EC 3.1.2.1
   Acetate + CoA + H+ => Acetyl-CoA + H2O  (cytosol)

Genes: VICG_01491-t26_1-p1, VICG_01109-t26_1-p1

Subsystem: Pyruvate metabolism